A KEGG organism pathway
Organism: Mycoplasmoides gallisepticum NC08_2008.031-4-3P (Prokaryotes > Bacteria > Mycoplasmatota > Mycoplasmoides)
Genes are placed on KEGG's reference pathway by orthology. The organism may not use every step.

## Genes
  uvrD (HFMG08NCA_2848): DNA helicase II [K03657; EC 5.6.2.4]
  ssb (HFMG08NCA_4674): Single-stranded DNA-binding protein [K03111]
  dnaE (HFMG08NCA_1920): DNA polymerase III alpha subunit [K02337; EC 2.7.7.7]
  polC (HFMG08NCA_0672): DNA polymerase III alpha subunit polC/Gram positive-type [K03763; EC 2.7.7.7]
  dnaN (HFMG08NCA_5403): DNA polymerase III beta subunit DnaN [K02338; EC 2.7.7.7]
  dnaX (HFMG08NCA_4588): DNA polymerase III subunits gamma and tau [K02343; EC 2.7.7.7]
  HFMG08NCA_4289: putative DNA polymerase III delta subunit [K02340; EC 2.7.7.7]
  holB (HFMG08NCA_5342): DNA polymerase III subunit delta' [K02341; EC 2.7.7.7]
  lig (HFMG08NCA_5166): DNA ligase [K01972; EC 6.5.1.2]

Name of this pathway: Mismatch repair - Mycoplasmoides gallisepticum NC08_2008.031-4-3P
KEGG pathway mgan03430
Class: Genetic Information Processing > Replication and repair

DNA mismatch repair (MMR) is a highly conserved biological pathway that plays a key role in maintaining genomic stability. MMR corrects DNA mismatches generated during DNA replication, thereby preventing mutations from becoming permanent in dividing cells. MMR also suppresses homologous recombination and was recently shown to play a role in DNA damage signaling. Defects in MMR are associated with genome-wide instability, predisposition to certain types of cancer including HNPCC, resistance to certain chemotherapeutic agents, and abnormalities in meiosis and sterility in mammalian systems. The Escherichia coli MMR pathway has been extensively studied and is well characterized. In E. coli, the mismatch-activated MutS-MutL-ATP complex licenses MutH to incise the nearest unmethylated GATC sequence. UvrD and an exonuclease generate a gap. This gap is filled by pol III and DNA ligase. The GATC sites are then methylated by Dam. Several human MMR proteins have been identified based on their homology to E. coli MMR proteins. These include human homologs of MutS and MutL. Although E. coli MutS and MutL proteins are homodimers, human MutS and MutL homologs are heterodimers. The role of hemimethylated dGATC sites as a signal for strand discrimination is not conserved from E. coli to human. Human MMR is presumed to be nick-directed in vivo, and is thought to discriminate daughter and template strands using a strand-specific nick.
